Geraniol degradation in Escherichia coli KTE71
Subsystem of AGORA2 Escherichia coli KTE71, a genome-scale metabolic model of Escherichia coli KTE71, version 2.01. It holds 4 reactions and 8 genes.

1. geranyl-diphosphate diphosphate-lyase [(3R)-linalool-forming] (GDPDPL)
   Geranyl diphosphate + H2O <-> (3R)-Linalool + Diphosphate  (cytosol)
   Genes: WP_000424181.1 or A1UE_RS17005

2. geranial:NAD+ oxidoreductase (GRNLOR)
   H2O + NAD+ + trans-Citral <-> Geranic acid + 2 H+ + NADH  (cytosol)
   Genes: A1UE_RS02760 or WP_000799956.1

3. 3-hydroxy-5-methylhex-4-enoyl-CoA:NAD+ oxidoreductase (HMHOR)
   3-Hydroxy-5-methylhex-4-enoyl-CoA + NAD+ <-> 5-Methyl-3-oxo-4-hexenoyl-CoA + H+ + NADH  (cytosol)
   Genes: A1UE_RS00625 or A1UE_RS08450

4. 3-hydroxy-3-(4-methylpent-3-en-1-yl)glutaryl-CoA acetate-lyase (HMPGCOAAL)
   3-Hydroxy-3-(4-methylpent-3-en-1-yl)glutaryl-CoA <-> 7-Methyl-3-oxo-6-octenoyl-CoA + Acetate  (cytosol)
   Genes: WP_000224714.1 or A1UE_RS03790